Path2Models BMID000000141380: Methane metabolism
Organism: Granulicella tundricola MP5ACTX9
22 reactions and 25 genes.
The model assigns no subsystems; reactions are grouped by the KEGG pathway of their KEGG reaction, so a group may be only a fragment of its pathway. Arrows are two-way because the pipeline did not curate directions.

- D-fructofuranose 1,6-bisphosphate(4-) <-> D-glyceraldehyde 3-phosphate + glycerone phosphate in the intracellular. D-fructose-1,6-bisphosphate D-glyceraldehyde-3-phosphate-lyase (glycerone-phosphate-forming) (EC 4.1.2.13), encoded by AciX9_2524.
- H2O + D-fructofuranose 1,6-bisphosphate(4-) <-> beta-D-fructofuranose 6-phosphate(2-) + phosphate in the intracellular. D-Fructose-1,6-bisphosphate 1-phosphohydrolase (EC 3.1.3.11), encoded by AciX9_1128.
- H(+) + D-fructofuranose 1,6-bisphosphate(4-) + ADP <-> ATP + beta-D-fructofuranose 6-phosphate(2-) in the intracellular. ATP:D-fructose-6-phosphate 1-phosphotransferase (EC 2.7.1.11), encoded by AciX9_1128.
- diphosphate(3-) + AMP + acetyl-CoA(4-) <-> CoA + acetate + ATP in the intracellular. Acetate:CoA ligase (AMP-forming) (EC 6.2.1.1), encoded by AciX9_2742.
- acetyl phosphate(2-) + ADP <-> acetate + ATP in the intracellular. ATP:acetate phosphotransferase (EC 2.7.2.1, 2.7.2.15), encoded by AciX9_0152 or AciX9_1690.
- H(+) + oxaloacetate + phosphate <-> CO(2) + H2O + phosphoenolpyruvate in the intracellular. phosphate:oxaloacetate carboxy-lyase (adding phosphate;phosphoenolpyruvate-forming) (EC 4.1.1.31), encoded by AciX9_0396 or AciX9_2691.
- formate + NAD(+) <-> NADH(2-) + CO(2) in the intracellular. Formate:NAD+ oxidoreductase (EC 1.2.1.2), encoded by AciX9_3479 or AciX9_3922.
- H(+) + CO(2) + reduced ferredoxin + acetyl-CoA(4-) <-> CoA + oxidized ferredoxin + pyruvate in the intracellular. pyruvate:ferredoxin 2-oxidoreductase (CoA-acetylating) (EC 1.2.7.-, 1.2.7.1), encoded by AciX9_0020 or AciX9_1349.
- H2O + pyruvate + ATP <-> 2 H(+) + AMP + phosphoenolpyruvate + phosphate in the intracellular. ATP:pyruvate,water phosphotransferase (EC 2.7.9.2), encoded by AciX9_2792.
- H2O + phosphoenolpyruvate <-> 2-phospho-D-glycerate in the intracellular. 2-phospho-D-glycerate hydro-lyase (phosphoenolpyruvate-forming) (EC 4.2.1.11), encoded by AciX9_1627.
- 3-phospho-D-glycerate <-> 2-phospho-D-glycerate in the intracellular. 2-Phospho-D-glycerate 2,3-phosphomutase (EC 5.4.2.1, 5.4.2.4), encoded by AciX9_1472 or AciX9_1928.
- formate + NADP(+) <-> CO(2) + NADPH in the intracellular. formate:NADP+ oxidoreductase (EC 1.2.1.2, 1.2.1.43), encoded by AciX9_3479 or AciX9_3922.
- H(+) + NADH(2-) + oxaloacetate <-> NAD(+) + (S)-malate in the intracellular. (S)-malate:NAD+ oxidoreductase (EC 1.1.1.299, 1.1.1.37, 1.1.1.38), encoded by AciX9_1376 or AciX9_3119.
- H(+) + NADH(2-) + 3-phospho-hydroxypyruvate <-> 3-phospho-D-glycerate + NAD(+) in the intracellular. 3-Phospho-D-glycerate:NAD+ 2-oxidoreductase (EC 1.1.1.95), encoded by AciX9_3593.
- H(+) + NADH(2-) + 3-hydroxypyruvate <-> D-glycerate + NAD(+) in the intracellular. D-Glycerate:NAD+ 2-oxidoreductase (EC 1.1.1.26, 1.1.1.29, 1.1.1.79, 1.1.1.81), encoded by AciX9_3822.
- H2O + formaldehyde + NAD(+) <-> 2 H(+) + NADH(2-) + formate in the intracellular. Formaldehyde:NAD+ oxidoreductase (EC 1.2.1.22, 1.2.1.24, 1.2.1.3, 1.2.1.32, 1.2.1.46, 1.5.1.12), encoded by AciX9_1080.
- H(+) + NADH(2-) + formaldehyde <-> methanol + NAD(+) in the intracellular. methanol:NAD+ oxidoreductase (EC 1.1.1.244), encoded by AciX9_0705 or AciX9_1068 or AciX9_4037.
- hydrogen peroxide + formaldehyde <-> methanol + dioxygen in the intracellular. Methanol:oxygen oxidereductase (EC 1.1.3.13), encoded by AciX9_0705 or AciX9_1068 or AciX9_4037.
- 2 H(+) + 2 ferrocytochrome c + formaldehyde <-> methanol + 2 ferricytochrome c in the intracellular. methanol:ferricytochrome-c oxidoreductase (EC 1.1.2.7), encoded by AciX9_0705 or AciX9_1068 or AciX9_4037.
- (6R)-5,10-methylenetetrahydrofolate + H2O + glycine <-> L-serine + (6S)-5,6,7,8-tetrahydrofolate in the intracellular. 5,10-Methylenetetrahydrofolate:glycine hydroxymethyltransferase (EC 2.1.2.1), encoded by AciX9_0033 or AciX9_3084.
- H2O + glycine + 5,10-methylenetetrahydromethanopterin(3-) <-> L-serine + 5,6,7,8-tetrahydromethanopterin(3-) in the intracellular. 5,10-methylenetetrahydromethanopterin:glycine hydroxymethyltransferase (EC 2.1.2.-, 2.1.2.1), encoded by AciX9_0033.
- L-serine + glyoxylate <-> glycine + 3-hydroxypyruvate in the intracellular. L-Serine:glyoxylate aminotransferase (EC 2.6.1.45), encoded by AciX9_0033.

Genes: AciX9_2524, AciX9_1627, AciX9_1472, AciX9_1928, AciX9_1128, AciX9_2742, AciX9_1376, AciX9_3119, AciX9_3593, AciX9_0033, AciX9_3084, AciX9_3822, AciX9_0152, AciX9_1690, AciX9_0396, AciX9_2691, AciX9_1080, AciX9_3479, AciX9_3922, AciX9_0705, AciX9_1068, AciX9_4037, AciX9_0020, AciX9_1349, AciX9_2792